Path2Models BMID000000141229: Folate biosynthesis
Organism: Xylella fastidiosa (strain M12)
27 reactions and 21 genes.
The model assigns no subsystems; reactions are grouped by the KEGG pathway of their KEGG reaction, so a group may be only a fragment of its pathway. Arrows are two-way because the pipeline did not curate directions.

- H(+) + NADH(2-) + folate <-> dihydrofolate(2-) + NAD(+) in the intracellular. dihydrofolate:NAD+ oxidoreductase (EC 1.5.1.3), encoded by Xfasm12_1503.
- H(+) + NADH(2-) + dihydrofolate(2-) <-> (6S)-5,6,7,8-tetrahydrofolate + NAD(+) in the intracellular. 5,6,7,8-tetrahydrofolate:NAD+ oxidoreductase (EC 1.5.1.3), encoded by Xfasm12_1503.
- 2 H(+) + 2 NADH(2-) + folate <-> (6S)-5,6,7,8-tetrahydrofolate + 2 NAD(+) in the intracellular. 5,6,7,8-tetrahydrofolate:NAD+ oxidoreductase (EC 1.5.1.3), encoded by Xfasm12_1503.
- H(+) + dihydrofolate(2-) + NADPH <-> NADP(+) + (6S)-5,6,7,8-tetrahydrofolate in the intracellular. 5,6,7,8-tetrahydrofolate:NADP+ oxidoreductase (EC 1.5.1.3), encoded by Xfasm12_1503 or MetaCyc_GH0D_1537_MONOMER.
- H(+) + NADPH + folate <-> dihydrofolate(2-) + NADP(+) in the intracellular. dihydrofolate:NADP+ oxidoreductase (EC 1.5.1.3), encoded by Xfasm12_1503.
- H(+) + dihydrofolate(2-) + ADP + phosphate <-> ATP + L-glutamate + 7,8-dihydropteroate in the intracellular. 7,8-dihydropteroate:L-glutamate ligase (ADP-forming) (EC 6.3.2.12, 6.3.2.17), encoded by Xfasm12_1026 or MetaCyc_GH0D_1054_MONOMER.
- 2-Amino-4-hydroxy-6-hydroxymethyl-7,8-dihydropteridine diphosphate + 4-aminobenzoate <-> diphosphate(3-) + 7,8-dihydropteroate in the intracellular. 2-amino-4-hydroxy-6-hydroxymethyl-7,8-dihydropteridine-diphosphate:4-aminobenzoate 2-amino-4-hydroxydihydropteridine-6-methenyltransferase (EC 2.5.1.15), encoded by Xfasm12_0072 or MetaCyc_GH0D_79_MONOMER.
- H2O + 7,8-dihydropteroate <-> 4-aminobenzoate + 2-amino-6-(hydroxymethyl)-7,8-dihydropteridin-4-ol in the intracellular. 2-amino-4-hydroxy-6-hydroxymethyl-7,8-dihydropteridine:4-aminobenzoate 2-amino-4-hydroxydihydropteridine-6-methenyltransferase (EC 2.5.1.15), encoded by Xfasm12_0072.
- H(+) + 2-Amino-4-hydroxy-6-hydroxymethyl-7,8-dihydropteridine diphosphate + AMP <-> ATP + 2-amino-6-(hydroxymethyl)-7,8-dihydropteridin-4-ol in the intracellular. ATP:2-amino-4-hydroxy-6-hydroxymethyl-7,8-dihydropteridine 6'-pyrophosphotransferase (EC 2.7.6.3), encoded by Xfasm12_0196 or Xfasm12_0799 or MetaCyc_GH0D_827_MONOMER or MetaCyc_GH0D_210_MONOMER.
- 7,8-dihydroneopterin <-> glycolaldehyde + 2-amino-6-(hydroxymethyl)-7,8-dihydropteridin-4-ol in the intracellular. 2-amino-4-hydroxy-6-(D-erythro-1,2,3-trihydroxypropyl)-7,8-dihydropteridine glycolaldehyde-lyase (EC 4.1.2.25), encoded by Xfasm12_1802 or MetaCyc_GH0D_1839_MONOMER.
- H(+) + pyruvate + 4-aminobenzoate <-> 4-amino-4-deoxychorismate(1-) in the intracellular. 4-amino-4-deoxychorismate pyruvate-lyase (EC 4.1.3.38), no gene assigned.
- chorismate(2-) + L-glutamine zwitterion <-> 4-amino-4-deoxychorismate(1-) + L-glutamate in the intracellular. chorismate:L-glutamine aminotransferase (EC 2.6.1.85), encoded by MetaCyc_GH0D_1778_MONOMER.
- Tetrahydrofolyl-[Glu](n) + ATP + L-glutamate <-> Tetrahydrofolyl-[Glu](n) + ADP + phosphate in the intracellular. Tetrahydrofolyl-[Glu](n):L-glutamate gamma-ligase (ADP-forming) (EC 6.3.2.17), encoded by Xfasm12_1026.
- ATP + (6S)-5,6,7,8-tetrahydrofolate + L-glutamate <-> a tetrahydrofolate-glutamate + ADP + phosphate in the intracellular. Tetrahydrofolate:L-glutamate gamma-ligase (ADP-forming) (EC 6.3.2.17), encoded by Xfasm12_1026.
- H2O + 7,8-dihydroneopterin 3'-triphosphate(4-) <-> H(+) + diphosphate(3-) + 7,8-dihydroneopterin 3'-phosphate(2-) in the intracellular. R04638 (EC 3.6.1.-, 3.6.1.n4), no gene assigned.
- phosphate + 7,8-dihydroneopterin <-> 7,8-dihydroneopterin 3'-phosphate(2-) + H2O in the intracellular. R04621 (EC 3.6.1.-), no gene assigned.
- 2 H(+) + 2 NADPH + folate <-> 2 NADP(+) + (6S)-5,6,7,8-tetrahydrofolate in the intracellular. 5,6,7,8-tetrahydrofolate:NADP+ oxidoreductase (EC 1.5.1.3), encoded by Xfasm12_1503.
- 3 H(+) + 7-cyano-7-deazaguanine + 2 NADPH <-> 7-ammoniomethyl-7-deazaguanine + 2 NADP(+) in the intracellular. 7-aminomethyl-7-carbaguanine:NADP+ oxidoreductase (EC 1.7.1.13), encoded by Xfasm12_1548 or MetaCyc_GH0D_1582_MONOMER.
- H(+) + H2O + GTP <-> Formamidopyrimidine nucleoside triphosphate in the intracellular. GTP 8,9-hydrolase (EC 3.5.4.16), encoded by Xfasm12_0990.
- H2O + Formamidopyrimidine nucleoside triphosphate <-> 2 H(+) + formate + triaminopyrimidine triphosphate in the intracellular. formamidopyrimidine nucleoside triphosphate amidohydrolase (EC 3.5.4.16), encoded by Xfasm12_0990.
- H(+) + triaminopyrimidine triphosphate <-> 2,5-Diamino-6-(5'-triphosphoryl-3',4'-trihydroxy-2'-oxopentyl)- amino-4-oxopyrimidine in the intracellular. 2,5-Diaminopyrimidine nucleoside triphosphate mutase (EC 3.5.4.16), encoded by Xfasm12_0990.
- H(+) + H2O + 7,8-dihydroneopterin 3'-triphosphate(4-) <-> 2,5-Diamino-6-(5'-triphosphoryl-3',4'-trihydroxy-2'-oxopentyl)- amino-4-oxopyrimidine in the intracellular. 2-Amino-4-hydroxy-6-(erythro-1,2,3-trihydroxypropyl) dihydropteridine triphosphate hydrolase (EC 3.5.4.16), encoded by Xfasm12_0990.
- H(+) + H2O + 7-cyano-7-deazaguanine + ADP + phosphate <-> NH4(+) + ATP + 7-carboxy-7-deazaguanine in the intracellular. 7-carboxy-7-carbaguanine:ammonia ligase (ADP-forming) (EC 6.3.4.20), encoded by Xfasm12_1107.
- H(+) + 6-carboxy-5,6,7,8-tetrahydropterin <-> NH4(+) + 7-carboxy-7-deazaguanine in the intracellular. 6-carboxy-5,6,7,8-tetrahydropterin ammonia-lyase (EC 4.3.99.3), encoded by Xfasm12_1071.
- 3 H2O + 7,8-dihydroneopterin 3'-triphosphate(4-) <-> 2 H(+) + 3 phosphate + 7,8-dihydroneopterin in the intracellular. 2-Amino-4-hydroxy-6-(erythro-1,2,3-trihydroxypropyl) dihydropteridine triphosphate phosphohydrolase (alkaline optimum) (EC 3.1.3.1), encoded by Xfasm12_1655.
- H(+) + triphosphate(4-) + 6-pyruvoyl-5,6,7,8-tetrahydropterin <-> H(+) + 7,8-dihydroneopterin 3'-triphosphate(4-) in the intracellular. 2-amino-4-hydroxy-6-(erythro-1,2,3-trihydroxypropyl) dihydropteridine triphosphate lyase (EC 4.2.3.12), encoded by Xfasm12_0164 or MetaCyc_GH0D_177_MONOMER.
- H(+) + H2O + 7,8-dihydroneopterin 3'-triphosphate(4-) <-> 2 H(+) + 6-carboxy-5,6,7,8-tetrahydropterin + triphosphate(4-) + acetaldehyde in the intracellular. 7,8-dihydroneopterin 3'-triphosphate acetaldehyde-lyase (6-carboxy-5,6,7,8-tetrahydropterin and triphosphate-forming) (EC 4.1.2.50), encoded by Xfasm12_0164.

Genes: Xfasm12_1503, MetaCyc_GH0D_1537_MONOMER, Xfasm12_1026, MetaCyc_GH0D_1054_MONOMER, Xfasm12_0072, MetaCyc_GH0D_79_MONOMER, Xfasm12_0196, Xfasm12_0799, MetaCyc_GH0D_827_MONOMER, MetaCyc_GH0D_210_MONOMER, Xfasm12_1802, MetaCyc_GH0D_1839_MONOMER, Xfasm12_0990, Xfasm12_1655, Xfasm12_0164, MetaCyc_GH0D_177_MONOMER, Xfasm12_1071, Xfasm12_1107, Xfasm12_1548, MetaCyc_GH0D_1582_MONOMER, MetaCyc_GH0D_1778_MONOMER